One subsystem of blankName (saracardoso/Metabolic_Models), a genome-scale metabolic model of Homo sapiens: 455 reactions and 65 genes (part 2 of 3).

159. Fatty Acid Beta Oxidation (C16->C16Oh), Mitochondrial
   FAD + H2O + palmitoyl-CoA -> FADH2 + 3-Hydroxyhexadecanoyl Coenzyme A  (mitochondria)
   Genes: ACADVL and HADHA
   Evidence: PMID 9510849, 10657369

160. Transport of 3-Hydroxyhexadecanoylcoa from Mitochondria into the Cytosol
   3-Hydroxyhexadecanoyl Coenzyme A [mitochondria] <-> 3-Hydroxyhexadecanoyl Coenzyme A [cytosol]
   Genes: DBI
   Evidence: PMID 20511713, 11859412, 16908521, 8001684
   MetaNetX MNXR100586

161. Fatty Acid Beta Oxidation (C18->C18Oh), Mitochondrial
   FAD + H2O + stearoyl-CoA -> FADH2 + (S)-3-Hydroxyoctadecanoyl Coenzyme A  (mitochondria)
   Genes: ACADVL and HADHA
   Evidence: PMID 11751554

162. Transport of (S)-3-Hydroxyoctadecanoyl Coenzyme A from Mitochondria into the Cytosol
   (S)-3-Hydroxyoctadecanoyl Coenzyme A [mitochondria] <-> (S)-3-Hydroxyoctadecanoyl Coenzyme A [cytosol]
   Genes: DBI
   Evidence: PMID 20511713, 11859412, 16908521, 8001684

163. Beta Oxidation of Fatty Acid, EC 4.2.1.74
   CoA + dihomo-gamma-linolenoyl-CoA + FAD + H2O + NAD+ -> acetyl-CoA + FADH2 + gamma-linolenoyl-CoA + H+ + NADH  (mitochondria)
   Genes: ACADM or ACADS
   MetaNetX MNXR99339 Closed in the default model.

164. Beta Oxidation of Fatty Acid, EC 4.2.1.74
   5 CoA + gamma-linolenoyl-CoA + 5 H2O + 5 NAD+ + 2 O2 -> 5 acetyl-CoA + 5 H+ + 2 H2O2 + 5 NADH + octanoyl-CoA  (mitochondria)
   Genes: ACADM or ACADS
   MetaNetX MNXR99326 Closed in the default model.

165. Fatty Acid Beta Oxidation (C18:3->C16:3), Mitochondrial
   CoA + FAD + gamma-linolenoyl-CoA + H2O + NAD+ -> acetyl-CoA + FADH2 + H+ + NADH + 4,7,10-Hexadecatrienoyl Coenzyme A  (mitochondria)
   Genes: ACADVL and HADHA and HADHB
   Evidence: PMID 20195903, 20490924, 17143551

166. Fatty Acid Beta Oxidation (C16:3->C16:4), Mitochondrial
   FAD + 4,7,10-Hexadecatrienoyl Coenzyme A -> FADH2 + 2,4,7,10-Hexadecatetraenoyl Coenzyme A  (mitochondria)
   Genes: ACADVL
   Evidence: PMID 17374501

167. Fatty Acid Beta Oxidation (C16:4->C16:3), Mitochondrial
   H+ + NADPH + 2,4,7,10-Hexadecatetraenoyl Coenzyme A -> NADP+ + 3,7,10-Hexadecatrienoyl Coenzyme A  (mitochondria)
   Genes: DECR1
   Evidence: PMID 7818482

168. Isomerization (C16:3), Mitochondrial
   3,7,10-Hexadecatrienoyl Coenzyme A -> 2,7,10-Hexadecatrienoyl Coenzyme A  (mitochondria)
   Genes: ECI1
   Evidence: PMID 15351645

169. Fatty Acid Beta Oxidation (C16:3->C14:2), Mitochondrial
   CoA + H2O + NAD+ + 2,7,10-Hexadecatrienoyl Coenzyme A -> acetyl-CoA + H+ + NADH + 5,8-Tetradecadienoyl Coenzyme A  (mitochondria)
   Genes: HADHA and HADHB
   Evidence: PMID 20195903, 20490924, 17143551

170. Fatty Acid Beta Oxidation (C14:2->C12:2), Mitochondrial
   CoA + FAD + H2O + NAD+ + 5,8-Tetradecadienoyl Coenzyme A -> acetyl-CoA + FADH2 + H+ + NADH + 3,6-Dodecadienoyl Coenzyme A  (mitochondria)
   Genes: ACADVL and HADHA and HADHB
   Evidence: PMID 20195903, 20490924, 17143551

171. Isomerization (C12:2), Mitochondrial
   3,6-Dodecadienoyl Coenzyme A -> 2,6-Dodecadienoyl Coenzyme A  (mitochondria)
   Genes: ECI1
   Evidence: PMID 15351645

172. Fatty Acid Beta Oxidation (C12:2->C10:1), Mitochondrial
   CoA + H2O + NAD+ + 2,6-Dodecadienoyl Coenzyme A -> 4-cis-decenoyl-CoA + acetyl-CoA + H+ + NADH  (mitochondria)
   Genes: ECHS1 and HADH and ACAA2
   Evidence: PMID 20195903, 20490924, 17143551

173. Acyl Coenzyme A Oxidase, EC 1.3.3.6
   4-cis-decenoyl-CoA + O2 -> 2-trans-4-cis-decadienoyl-CoA + H2O2  (mitochondria)
   Genes: ACOX1
   Evidence: PMID 11356164, 7775433 Closed in the default model.

174. Reduction (C10:2->C10:1), Mitochondrial
   2-trans-4-cis-decadienoyl-CoA + H+ + NADPH -> NADP+ + trans-3-decenoyl-CoA  (mitochondria)
   Genes: DECR1
   Evidence: PMID 7818482

175. Beta Oxidation Fatty Acid, EC 4.2.1.74
   (8Z,11Z,14Z,17Z)-eicosatetraenoyl-CoA + CoA + FAD + H2O + NAD+ -> (6Z,9Z,12Z,15Z)-octadecatetraenoyl-CoA + acetyl-CoA + FADH2 + H+ + NADH  (mitochondria)
   Genes: ACADM or ACADS
   MetaNetX MNXR99341 Closed in the default model.

176. Beta Oxidation of Fatty Acid, EC 4.2.1.74
   (6Z,9Z,12Z,15Z)-octadecatetraenoyl-CoA + 5 CoA + FAD + 5 H2O + 5 NAD+ -> 5 acetyl-CoA + FADH2 + 5 H+ + 5 NADH + octanoyl-CoA  (mitochondria)
   Genes: ACADM or ACADS
   MetaNetX MNXR99330 Closed in the default model.

177. Fatty Acid Beta Oxidation (C18:4->C16:4), Mitochondrial
   (6Z,9Z,12Z,15Z)-octadecatetraenoyl-CoA + CoA + FAD + H2O + NAD+ -> acetyl-CoA + FADH2 + H+ + NADH + 4,7,10,13-Hexadecatetraenoyl Coenzyme A  (mitochondria)
   Genes: ACADVL and HADHA and HADHB
   Evidence: PMID 20195903, 20490924, 17143551

178. Fatty Acid Beta Oxidation (C16:4->C16:5), Mitochondrial
   FAD + 4,7,10,13-Hexadecatetraenoyl Coenzyme A -> FADH2 + 2,4,7,10,13-Hexadecapentaenoyl Coenzyme A  (mitochondria)
   Genes: ACADVL
   Evidence: PMID 17374501

179. Fatty Acid Beta Oxidation (C16:5->C16:4), Mitochondrial
   H+ + NADPH + 2,4,7,10,13-Hexadecapentaenoyl Coenzyme A -> NADP+ + 3,7,10,13-Hexadecatetraenoyl Coenzyme A  (mitochondria)
   Genes: DECR1
   Evidence: PMID 7818482

180. Isomerization (C16:4), Mitochondrial
   3,7,10,13-Hexadecatetraenoyl Coenzyme A -> 2,7,10,13-Hexadecatetraenoyl Coenzyme A  (mitochondria)
   Genes: ECI1
   Evidence: PMID 15351645

181. Fatty Acid Beta Oxidation (C16:4->C14:3), Mitochondrial
   CoA + H2O + NAD+ + 2,7,10,13-Hexadecatetraenoyl Coenzyme A -> acetyl-CoA + H+ + NADH + 5,8,11-Tetradecatrienoyl Coenzyme A  (mitochondria)
   Genes: HADHA and HADHB
   Evidence: PMID 20195903, 20490924, 17143551

182. Beta Oxidation of Long Chain Fatty Acid, EC 4.2.1.74
   (7Z,10Z,13Z,16Z)-docosatetraenoyl-CoA + CoA + FAD + H2O + NAD+ -> acetyl-CoA + arachidonyl-CoA + FADH2 + H+ + NADH  (mitochondria)
   Genes: ACADM or ACADS
   MetaNetX MNXR99349 Closed in the default model.

183. Beta Oxidation of Long Chain Fatty Acid, EC 1.3.99.3
   arachidonyl-CoA + 9 CoA + 5 FAD + 9 H2O + 9 NAD+ -> 10 acetyl-CoA + 5 FADH2 + 9 H+ + 9 NADH  (mitochondria)
   Genes: ACADM or ACADS
   Evidence: PMID 2565344, 3035565
   MetaNetX MNXR99340 Closed in the default model.

184. Beta Oxidation of Long Chain Fatty Acid, EC 4.2.1.74
   (4Z,7Z,10Z,13Z,16Z)-docosapentaenoyl-CoA + CoA + H2O + NAD+ + O2 -> (5Z,8Z,11Z,14Z,17Z)-eicosapentaenoyl-CoA + acetyl-CoA + H+ + H2O2 + NADH  (mitochondria)
   Genes: ACADM or ACADS
   MetaNetX MNXR99352

185. Beta Oxidation of Fatty Acid, EC 4.2.1.74
   (5Z,8Z,11Z,14Z,17Z)-eicosapentaenoyl-CoA + CoA + H2O + NAD+ -> (6Z,9Z,12Z,15Z)-octadecatetraenoyl-CoA + acetyl-CoA + H+ + NADH  (mitochondria)
   Genes: ACADM or ACADS
   MetaNetX MNXR99344 Closed in the default model.

186. Beta Oxidation of Long Chain Fatty Acid, EC 4.2.1.74
   (4Z,7Z,10Z,13Z,16Z,19Z)-docosahexaenoyl-CoA + CoA + H2O + NAD+ -> (5Z,8Z,11Z,14Z,17Z)-eicosapentaenoyl-CoA + acetyl-CoA + H+ + NADH  (mitochondria)
   Genes: ACADM or ACADS
   Evidence: PMID 2565344, 3035565
   MetaNetX MNXR99356 Closed in the default model.

187. Beta Oxidation of Long Chain Fatty Acid, EC 4.2.1.74
   (15Z)-tetracosenoyl-CoA + 3 CoA + 3 H2O + 3 NAD+ + 3 O2 -> 3 acetyl-CoA + 3 H+ + 3 H2O2 + 3 NADH + oleoyl-CoA  (peroxisome)
   Genes: (ACAA1 and HSD17B4 and ACOX1) or (ACAA1 and EHHADH and ACOX1)
   MetaNetX MNXR99361

188. Acetyl Coenzyme A C-Acyltransferase, EC 2.3.1.16
   3-oxo-all-cis-6,9,12,15,18-tetracosapentaenoyl-CoA + CoA + 2 H+ <-> acetyl-CoA + (7Z,10Z,13Z,16Z)-docosatetraenoyl-CoA  (peroxisome)
   Genes: ACAA1
   Evidence: PMID 11734209

189. Beta Oxidation of Long Chain Fatty Acid, EC 4.2.1.74
   CoA + H2O + NAD+ + O2 + (7Z,10Z,13Z,16Z)-docosatetraenoyl-CoA -> acetyl-CoA + arachidonyl-CoA + H+ + H2O2 + NADH  (peroxisome)
   Genes: (ACAA1 and HSD17B4 and ACOX1) or (ACAA1 and EHHADH and ACOX1)
   MetaNetX MNXR99350

190. Palmitoyl Coenzyme A:L-Carnitine O-Palmitoyltransferase, EC 2.3.1.21
   arachidonyl-CoA + L-carnitine -> CoA + arachidonyl-carnitine  (peroxisome)
   Genes: CPT1A and CPT2
   Evidence: PMID 1735445, 1988962, 2355017, 6361812, 7892212
   MetaNetX MNXR96400

191. Beta Oxidation of Long Chain Fatty Acid, EC 4.2.1.74
   (9Z,12Z,15Z,18Z)-tetracosatetraenoyl-CoA + CoA + H2O + NAD+ + O2 -> acetyl-CoA + H+ + H2O2 + NADH + (7Z,10Z,13Z,16Z)-docosatetraenoyl-CoA  (peroxisome)
   Genes: (ACAA1 and HSD17B4 and ACOX1) or (ACAA1 and EHHADH and ACOX1)
   MetaNetX MNXR99363

192. Beta Oxidation of Long Chain Fatty Acid, EC 4.2.1.74
   (9Z,12Z,15Z,18Z,21Z)-tetracosapentaenoyl-CoA + CoA + H2O + NAD+ + O2 -> acetyl-CoA + H+ + H2O2 + NADH + (7Z,10Z,13Z,16Z,19Z)-docosapentaenoyl-CoA  (peroxisome)
   Genes: (ACAA1 and HSD17B4 and ACOX1) or (ACAA1 and EHHADH and ACOX1)
   MetaNetX MNXR99364

193. Beta Oxidation of Long Chain Fatty Acid, EC 4.2.1.74
   (6Z,9Z,12Z,15Z,18Z)-tetracosapentaenoyl-CoA + CoA + H2O + NAD+ + O2 -> (4Z,7Z,10Z,13Z,16Z)-docosapentaenoyl-CoA + acetyl-CoA + H+ + H2O2 + NADH  (peroxisome)
   Genes: (ACAA1 and HSD17B4 and ACOX1) or (ACAA1 and EHHADH and ACOX1)
   MetaNetX MNXR99365

194. Beta Oxidation of Long Chain Fatty Acid, EC 4.2.1.74
   (4Z,7Z,10Z,13Z,16Z)-docosapentaenoyl-CoA + CoA + H2O + NAD+ + O2 -> acetyl-CoA + H+ + H2O2 + NADH + (5Z,8Z,11Z,14Z,17Z)-eicosapentaenoyl-CoA  (peroxisome)
   Genes: (ACAA1 and HSD17B4 and ACOX1) or (ACAA1 and EHHADH and ACOX1)
   MetaNetX MNXR99352

195. Beta Oxidation of Long Chain Fatty Acid, EC 4.2.1.74
   CoA + H2O + NAD+ + (5Z,8Z,11Z,14Z,17Z)-eicosapentaenoyl-CoA -> acetyl-CoA + H+ + NADH + (6Z,9Z,12Z,15Z)-octadecatetraenoyl-CoA  (peroxisome)
   Genes: (ACAA1 and EHHADH and ACOX1) or (ACAA1 and HSD17B4 and ACOX1)
   MetaNetX MNXR99344

196. Beta Oxidation of Long Chain Fatty Acid, EC 4.2.1.74
   5 CoA + 5 H2O + 5 NAD+ + O2 + (6Z,9Z,12Z,15Z)-octadecatetraenoyl-CoA -> 5 acetyl-CoA + 5 H+ + H2O2 + 5 NADH + octanoyl-CoA  (peroxisome)
   Genes: (ACAA1 and HSD17B4 and ACOX1) or (ACAA1 and EHHADH and ACOX1)
   MetaNetX MNXR99331

197. Fatty Acid Beta Oxidation (C8->C6), Peroxisomal
   CoA + H2O + NAD+ + O2 + octanoyl-CoA -> acetyl-CoA + H+ + H2O2 + hexanoyl-CoA + NADH  (peroxisome)
   Genes: ACAA1 and EHHADH and HSD17B4 and ACOX1
   Evidence: PMID 11411544

198. Fatty Acid Beta Oxidation (C6->C4), Peroxisomal
   CoA + H2O + hexanoyl-CoA + NAD+ + O2 -> acetyl-CoA + butyryl-CoA + H+ + H2O2 + NADH  (peroxisome)
   Genes: ACAA1 and EHHADH and HSD17B4 and ACOX1
   Evidence: PMID 11356164

199. Acylcoa Hydrolase, Peroxisome
   H2O + hexanoyl-CoA -> CoA + H+ + Hexanoate (N-C6:0)  (peroxisome) Closed in the default model.

200. Fatty Acid Beta Oxidation (C18:4->C16:4), Peroxisomal
   CoA + H2O + NAD+ + O2 + (6Z,9Z,12Z,15Z)-octadecatetraenoyl-CoA -> acetyl-CoA + H+ + H2O2 + NADH + 4,7,10,13-Hexadecatetraenoyl Coenzyme A  (peroxisome)
   Genes: ACAA1 and EHHADH and HSD17B4 and ACOX1
   Evidence: PMID 20558530

201. Fatty Acid Beta Oxidation (C16:4->C16:5), Peroxisomal
   O2 + 4,7,10,13-Hexadecatetraenoyl Coenzyme A -> H2O2 + 2,4,7,10,13-Hexadecapentaenoyl Coenzyme A  (peroxisome)
   Genes: ACOX1
   Evidence: PMID 18536048, 17458872

202. Fatty Acid Beta Oxidation (C16:5->C16:4), Peroxisomal
   H+ + NADPH + 2,4,7,10,13-Hexadecapentaenoyl Coenzyme A -> NADP+ + 3,7,10,13-Hexadecatetraenoyl Coenzyme A  (peroxisome)
   Genes: DECR2
   Evidence: PMID 11514237

203. Isomerization (C16:4), Peroxisomal
   3,7,10,13-Hexadecatetraenoyl Coenzyme A -> 2,7,10,13-Hexadecatetraenoyl Coenzyme A  (peroxisome)
   Genes: EHHADH or ECI2
   Evidence: PMID 1495956, 2303409, 10419495, 3582650

204. Fatty Acid Beta Oxidation (C16:4->C14:3), Peroxisomal
   CoA + H2O + NAD+ + 2,7,10,13-Hexadecatetraenoyl Coenzyme A -> acetyl-CoA + H+ + NADH + 5,8,11-Tetradecatrienoyl Coenzyme A  (peroxisome)
   Genes: ACAA1 and EHHADH and HSD17B4
   Evidence: PMID 7876265, 20558530

205. Fatty Acid Beta Oxidation (C14:3->C12:3), Peroxisomal
   CoA + H2O + NAD+ + O2 + 5,8,11-Tetradecatrienoyl Coenzyme A -> acetyl-CoA + H+ + H2O2 + NADH + 3,6,9-Dodecatrienoyl Coenzyme A  (peroxisome)
   Genes: ACAA1 and EHHADH and HSD17B4 and ACOX1
   Evidence: PMID 20558530

206. Isomerization (C12:3), Peroxisomal
   3,6,9-Dodecatrienoyl Coenzyme A -> 2,6,9-Dodecatrienoyl Coenzyme A  (peroxisome)
   Genes: EHHADH or ECI2
   Evidence: PMID 1495956, 2303409, 10419495, 3582650

207. Fatty Acid Beta Oxidation (C12:3->C10:2), Peroxisomal
   CoA + H2O + NAD+ + 2,6,9-Dodecatrienoyl Coenzyme A -> acetyl-CoA + H+ + NADH + 4,7-Decadienoyl Coenzyme A  (peroxisome)
   Genes: ACAA1 and EHHADH and HSD17B4
   Evidence: PMID 20558530, 20064629

208. Fatty Acid Beta Oxidation (C10:2->C10:3), Peroxisomal
   O2 + 4,7-Decadienoyl Coenzyme A -> H2O2 + 2,4,7-Decatrienoyl Coenzyme A  (peroxisome)
   Genes: ACOX1
   Evidence: PMID 18536048, 17458872

209. Fatty Acid Beta Oxidation (C10:3->C10:2), Peroxisomal
   H+ + NADPH + 2,4,7-Decatrienoyl Coenzyme A -> NADP+ + 3,7-Decadienoyl Coenzyme A  (peroxisome)
   Genes: DECR2
   Evidence: PMID 11514237

210. Isomerization (C10:2), Peroxisomal
   3,7-Decadienoyl Coenzyme A -> 2,7-Decadienoyl Coenzyme A  (peroxisome)
   Genes: EHHADH or ECI2
   Evidence: PMID 1495956, 2303409, 10419495, 3582650

211. Fatty Acid Beta Oxidation (C10:2->C8:1), Peroxisomal
   CoA + H2O + NAD+ + 2,7-Decadienoyl Coenzyme A -> acetyl-CoA + H+ + NADH + 5-Octenoyl Coenzyme A  (peroxisome)
   Genes: ACAA1 and EHHADH and HSD17B4
   Evidence: PMID 20558530

212. Fatty Acid Beta Oxidation (C8:1->C6:1), Peroxisomal
   CoA + H2O + NAD+ + O2 + 5-Octenoyl Coenzyme A -> acetyl-CoA + H+ + H2O2 + NADH + 3-Hexenoyl Coenzyme A  (peroxisome)
   Genes: ACAA1 and EHHADH and HSD17B4 and ACOX1
   Evidence: PMID 20558530

213. Isomerization (C6:1), Peroxisomal
   3-Hexenoyl Coenzyme A -> (2E)-hexenoyl-CoA  (peroxisome)
   Genes: EHHADH or ECI2
   Evidence: PMID 1495956, 2303409, 10419495, 3582650

214. Fatty Acid Beta Oxidation (C6:1->C4:0), Peroxisomal
   (2E)-hexenoyl-CoA + CoA + H2O + NAD+ -> acetyl-CoA + butyryl-CoA + H+ + NADH  (peroxisome)
   Genes: ACAA1 and EHHADH and HSD17B4
   Evidence: PMID 20064629

215. Fatty Acid Beta Oxidation (C22:5->C22:6), Peroxisomal
   (4Z,7Z,10Z,13Z,16Z)-docosapentaenoyl-CoA + O2 -> H2O2 + 2,4,7,10,13,16-Docosahexenoyl Coenzyme A  (peroxisome)
   Genes: ACOX1
   Evidence: PMID 18536048, 17458872

216. Fatty Acid Beta Oxidation (C22:6->C22:5), Peroxisomal
   H+ + NADPH + 2,4,7,10,13,16-Docosahexenoyl Coenzyme A -> NADP+ + 3,7,10,13,16-Docosapentenoyl Coenzyme A  (peroxisome)
   Genes: DECR2
   Evidence: PMID 11514237

217. Isomerization (C22:5), Peroxisomal
   3,7,10,13,16-Docosapentenoyl Coenzyme A -> 2,7,10,13,16-Docosapentenoyl Coenzyme A  (peroxisome)
   Genes: EHHADH or ECI2
   Evidence: PMID 1495956, 2303409, 10419495, 3582650

218. Fatty Acid Beta Oxidation (C22:5->C20:4), Peroxisomal
   CoA + H2O + NAD+ + 2,7,10,13,16-Docosapentenoyl Coenzyme A -> acetyl-CoA + H+ + NADH + 5,8,11,14-Eicosatetraenoyl Coenzyme A  (peroxisome)
   Genes: ACAA1 and EHHADH and HSD17B4
   Evidence: PMID 20064629

219. Fatty Acid Beta Oxidation (C20:4->C20:5), Peroxisomal
   O2 + 5,8,11,14-Eicosatetraenoyl Coenzyme A -> H2O2 + 2,5,8,11,14-Eicosapentaenoyl Coenzyme A  (peroxisome)
   Genes: ACOX1
   Evidence: PMID 18536048, 17458872

220. Fatty Acid Beta Oxidation (C20:5->C18:4), Peroxisomal
   CoA + H2O + NAD+ + 2,5,8,11,14-Eicosapentaenoyl Coenzyme A -> acetyl-CoA + H+ + NADH + 3,6,9,12-Octadecatetraenoyl Coenzyme A  (peroxisome)
   Genes: ACAA1 and EHHADH and HSD17B4
   Evidence: PMID 20064629

221. Isomerization (C18:4), Peroxisomal
   3,6,9,12-Octadecatetraenoyl Coenzyme A -> 2,6,9,12-Octadecatetraenoyl Coenzyme A  (peroxisome)
   Genes: EHHADH or ECI2
   Evidence: PMID 1495956, 2303409, 10419495, 3582650

222. Fatty Acid Beta Oxidation (C18:4->C16:3), Peroxisomal
   CoA + H2O + NAD+ + 2,6,9,12-Octadecatetraenoyl Coenzyme A -> acetyl-CoA + H+ + NADH + 4,7,10-Hexadecatrienoyl Coenzyme A  (peroxisome)
   Genes: ACAA1 and EHHADH and HSD17B4
   Evidence: PMID 20064629

223. Fatty Acid Beta Oxidation (C16:3->C16:4), Peroxisomal
   O2 + 4,7,10-Hexadecatrienoyl Coenzyme A -> H2O2 + 2,4,7,10-Hexadecatetraenoyl Coenzyme A  (peroxisome)
   Genes: ACOX1
   Evidence: PMID 18536048, 17458872

224. Fatty Acid Beta Oxidation (C16:4->C16:3), Peroxisomal
   H+ + NADPH + 2,4,7,10-Hexadecatetraenoyl Coenzyme A -> NADP+ + 3,7,10-Hexadecatrienoyl Coenzyme A  (peroxisome)
   Genes: DECR2
   Evidence: PMID 11514237

225. Isomerization (C16:3), Peroxisomal
   3,7,10-Hexadecatrienoyl Coenzyme A -> 2,7,10-Hexadecatrienoyl Coenzyme A  (peroxisome)
   Genes: EHHADH or ECI2
   Evidence: PMID 1495956, 2303409, 10419495, 3582650

226. Fatty Acid Beta Oxidation (C16:3->C14:2), Peroxisomal
   CoA + H2O + NAD+ + 2,7,10-Hexadecatrienoyl Coenzyme A -> acetyl-CoA + H+ + NADH + 5,8-Tetradecadienoyl Coenzyme A  (peroxisome)
   Genes: ACAA1 and EHHADH and HSD17B4
   Evidence: PMID 20558530

227. Fatty Acid Beta Oxidation (C14:2->C12:2), Peroxisomal
   CoA + H2O + NAD+ + O2 + 5,8-Tetradecadienoyl Coenzyme A -> acetyl-CoA + H+ + H2O2 + NADH + 3,6-Dodecadienoyl Coenzyme A  (peroxisome)
   Genes: ACAA1 and EHHADH and HSD17B4 and ACOX1
   Evidence: PMID 20558530

228. Isomerization (C12:2), Peroxisomal
   3,6-Dodecadienoyl Coenzyme A -> 2,6-Dodecadienoyl Coenzyme A  (peroxisome)
   Genes: EHHADH or ECI2
   Evidence: PMID 1495956, 2303409, 10419495, 3582650

229. Fatty Acid Beta Oxidation (C12:2->C10:1), Peroxisomal
   CoA + H2O + NAD+ + 2,6-Dodecadienoyl Coenzyme A -> 4-cis-decenoyl-CoA + acetyl-CoA + H+ + NADH  (peroxisome)
   Genes: ACAA1 and EHHADH and HSD17B4
   Evidence: PMID 20558530

230. RE1519X, EC 1.3.99.13
   4-cis-decenoyl-CoA + FAD -> 2-trans-4-cis-decadienoyl-CoA + FADH2  (peroxisome)
   Genes: ACOX3 or ACOX1
   Evidence: PMID 10407780, 11356167, 8973539 Closed in the default model.

231. Fatty Acid Beta Oxidation (C10:2->C10:1), Peroxisomal
   2-trans-4-cis-decadienoyl-CoA + H+ + NADPH -> NADP+ + trans-3-decenoyl-CoA  (peroxisome)
   Genes: DECR2
   Evidence: PMID 11514237 Closed in the default model.

232. Fatty Acid Beta Oxidation (C10:1->C10:2), Peroxisomal
   4-cis-decenoyl-CoA + O2 -> 2-trans-4-cis-decadienoyl-CoA + H2O2  (peroxisome)
   Genes: ACOX1
   Evidence: PMID 18536048, 17458872

233. Beta Oxidation of Long Chain Fatty Acid, EC 4.2.1.74
   (6Z,9Z,12Z,15Z,18Z,21Z)-tetracosahexaenoyl-CoA + CoA + H2O + NAD+ + O2 -> (4Z,7Z,10Z,13Z,16Z,19Z)-docosahexaenoyl-CoA + acetyl-CoA + H+ + H2O2 + NADH  (peroxisome)
   Genes: (ACAA1 and HSD17B4 and ACOX1) or (ACAA1 and EHHADH and ACOX1)
   MetaNetX MNXR99366

234. Beta Oxidation of Long Chain Fatty Acid, EC 4.2.1.74
   (4Z,7Z,10Z,13Z,16Z,19Z)-docosahexaenoyl-CoA + CoA + H2O + NAD+ -> acetyl-CoA + H+ + NADH + (5Z,8Z,11Z,14Z,17Z)-eicosapentaenoyl-CoA  (peroxisome)
   Genes: (ACAA1 and HSD17B4 and ACOX1) or (ACAA1 and EHHADH and ACOX1)
   MetaNetX MNXR99356

235. Beta Oxidation of Long Chain Fatty Acid, EC 4.2.1.74
   CoA + H2O + hexacosanoyl-CoA + NAD+ + O2 -> acetyl-CoA + H+ + H2O2 + NADH + tetracosanoyl-CoA  (peroxisome)
   Genes: (ACAA1 and HSD17B4 and ACOX1) or (ACAA1 and EHHADH and ACOX1)
   MetaNetX MNXR99367

236. Beta Oxidation of Long Chain Fatty Acid, EC 4.2.1.74
   2 CoA + 2 H2O + 2 NAD+ + 2 O2 + tetracosanoyl-CoA -> 2 acetyl-CoA + eicosanoyl-CoA + 2 H+ + 2 H2O2 + 2 NADH  (peroxisome)
   Genes: (ACAA1 and HSD17B4 and ACOX1) or (ACAA1 and EHHADH and ACOX1)
   MetaNetX MNXR99359

237. Beta Oxidation of Long Chain Fatty Acid, EC 4.2.1.74
   CoA + eicosanoyl-CoA + H2O + NAD+ + O2 -> acetyl-CoA + H+ + H2O2 + NADH + stearoyl-CoA  (peroxisome)
   Genes: (ACAA1 and HSD17B4 and ACOX1) or (ACAA1 and EHHADH and ACOX1)
   MetaNetX MNXR99337

238. Beta Oxidation of Long Chain Fatty Acid, EC 2.3.1.16
   CoA + H2O + NAD+ + O2 + stearoyl-CoA -> acetyl-CoA + H+ + H2O2 + NADH + palmitoyl-CoA  (peroxisome)
   Genes: (ACAA1 and HSD17B4 and ACOX1) or (ACAA1 and EHHADH and ACOX1)
   MetaNetX MNXR99314

239. Beta Oxidation of Long Chain Fatty Acid, EC 4.2.1.74
   4 CoA + 4 H2O + 4 NAD+ + 4 O2 + palmitoyl-CoA -> 4 acetyl-CoA + 4 H+ + 4 H2O2 + 4 NADH + octanoyl-CoA  (peroxisome)
   Genes: (ACAA1 and HSD17B4 and ACOX1) or (ACAA1 and EHHADH and ACOX1)
   MetaNetX MNXR99298

240. Palmitoyl Coenzyme A:L-Carnitine O-Palmitoyltransferase, EC 2.3.1.21
   L-carnitine + palmitoyl-CoA <-> CoA + L-palmitoylcarnitine  (peroxisome)
   Genes: CPT1A and CPT2
   Evidence: PMID 1735445, 1988962, 2355017, 6361812, 7892212
   MetaNetX MNXR96384

241. Fatty Acid Beta Oxidation (C16->C14), Peroxisomal
   CoA + H2O + NAD+ + O2 + palmitoyl-CoA -> acetyl-CoA + H+ + H2O2 + myristoyl-CoA + NADH  (peroxisome)
   Genes: ACAA1 and EHHADH and HSD17B4 and ACOX1
   Evidence: PMID 11411544, 7876265
   MetaNetX MNXR99296

242. Fatty Acid Beta Oxidation (C14->C12), Peroxisomal
   CoA + H2O + myristoyl-CoA + NAD+ + O2 -> acetyl-CoA + H+ + H2O2 + lauroyl-CoA + NADH  (peroxisome)
   Genes: ACAA1 and EHHADH and HSD17B4 and ACOX1
   Evidence: PMID 11411544
   MetaNetX MNXR99283

243. Fatty Acid Beta Oxidation (C12->C10), Peroxisomal
   CoA + H2O + lauroyl-CoA + NAD+ + O2 -> acetyl-CoA + decanoyl-CoA + H+ + H2O2 + NADH  (peroxisome)
   Genes: ACAA1 and EHHADH and HSD17B4 and ACOX1
   Evidence: PMID 11411544
   MetaNetX MNXR99274

244. Fatty Acid Beta Oxidation (C10->C8), Peroxisomal
   CoA + decanoyl-CoA + H2O + NAD+ + O2 -> acetyl-CoA + H+ + H2O2 + NADH + octanoyl-CoA  (peroxisome)
   Genes: ACAA1 and EHHADH and HSD17B4 and ACOX1
   Evidence: PMID 11411544
   MetaNetX MNXR99263

245. Fatty Acid Beta Oxidation (C24->C22), Peroxisomal
   CoA + H2O + NAD+ + O2 + tetracosanoyl-CoA -> acetyl-CoA + docosanoyl-CoA + H+ + H2O2 + NADH  (peroxisome)
   Genes: ACAA1 and EHHADH and HSD17B4 and ACOX1
   Evidence: PMID 2117919

246. Fatty Acid Beta Oxidation (C22->C20), Peroxisomal
   CoA + docosanoyl-CoA + H2O + NAD+ + O2 -> acetyl-CoA + eicosanoyl-CoA + H+ + H2O2 + NADH  (peroxisome)
   Genes: ACAA1 and EHHADH and HSD17B4 and ACOX1
   Evidence: PMID 11124748

247. Heptadecanoate Transport into the Mitochondria, EC 1.1.1.88
   heptadecanoylcarnitine [cytosol] -> heptadecanoylcarnitine [mitochondria]
   Genes: SLC25A20
   Evidence: PMID 14598172
   MetaNetX MNXR100687 Closed in the default model.

248. Lecithin-Cholesterol Acyltransferase, EC 2.3.1.43
   cholesterol + PC-LD pool -> cholesterol-ester pool + 2-lysolecithin pool  (extracellular)
   Genes: LCAT
   Evidence: PMID 11435418, 11966470
   MetaNetX MNXR101020 Closed in the default model.

249. Transport into the Mitochondria (Carnitine), EC 4.4.1.5
   (6Z,9Z)-octadecadienoylcarnitine [cytosol] -> (6Z,9Z)-octadecadienoylcarnitine [mitochondria]
   Genes: SLC25A20
   MetaNetX MNXR101102 Closed in the default model.

250. Transport into the Mitochondria (Carnitine)
   linoleic-carnitine [cytosol] -> linoleic-carnitine [mitochondria]
   Genes: SLC25A20
   MetaNetX MNXR101106 Closed in the default model.

251. Transport into the Mitochondria (Carnitine)
   gamma-linolenoylcarnitine [cytosol] -> gamma-linolenoylcarnitine [mitochondria]
   Genes: SLC25A20
   MetaNetX MNXR101113 Closed in the default model.

252. Transport into the Cytosol from Peroxisome (Carnitine)
   O-propanoylcarnitine [peroxisome] -> O-propanoylcarnitine [cytosol]
   Evidence: PMID 7654220
   MetaNetX MNXR102418 Closed in the default model.

253. Transport into the Mitochondria from Cytosol (Carnitine)
   O-propanoylcarnitine [cytosol] <-> O-propanoylcarnitine [mitochondria]
   Genes: SLC25A20
   Evidence: PMID 7654220
   MetaNetX MNXR102418

254. Pentadecanoate Transport into the Mitochondria, EC 4.2.1.17
   pentadecanoylcarnitine [cytosol] -> pentadecanoylcarnitine [mitochondria]
   Genes: SLC25A20
   Evidence: PMID 14598172
   MetaNetX MNXR103324 Closed in the default model.

255. Transport into the Mitochondria (Carnitine), EC 2.4.99.7
   (6Z,9Z,12Z,15Z)-octadecatetraenoylcarnitine [cytosol] -> (6Z,9Z,12Z,15Z)-octadecatetraenoylcarnitine [mitochondria]
   Genes: SLC25A20
   MetaNetX MNXR104603 Closed in the default model.

256. Transport into the Mitochondria (Carnitine)
   (9Z,12Z,15Z,18Z,21Z)-tetracosapentaenoylcarnitine [cytosol] <-> (9Z,12Z,15Z,18Z,21Z)-tetracosapentaenoylcarnitine [mitochondria]
   Genes: SLC25A20
   MetaNetX MNXR104786

257. Transport into the Mitochondria (Carnitine), EC 3.6.1.15
   (6Z,9Z,12Z,15Z,18Z)-tetracosapentaenoylcarnitine [cytosol] <-> (6Z,9Z,12Z,15Z,18Z)-tetracosapentaenoylcarnitine [mitochondria]
   Genes: SLC25A20
   MetaNetX MNXR104790

258. Transport into the Mitochondria (Carnitine)
   (9Z,12Z,15Z,18Z)-tetracosatetraenoylcarnitine [cytosol] <-> (9Z,12Z,15Z,18Z)-tetracosatetraenoylcarnitine [mitochondria]
   Genes: SLC25A20
   MetaNetX MNXR104794

259. Transport into the Mitochondria (Carnitine), EC 1.11.1.7
   (5Z,8Z,11Z,14Z,17Z)-eicosapentaenoylcarnitine [cytosol] -> (5Z,8Z,11Z,14Z,17Z)-eicosapentaenoylcarnitine [mitochondria]
   Genes: SLC25A20
   MetaNetX MNXR104904 Closed in the default model.

260. Transport into the Mitochondria (Carnitine), EC 2.7.1.28
   tetradecenoylcarnitine(5) [cytosol] -> tetradecenoylcarnitine(5) [mitochondria]
   Genes: SLC25A20
   MetaNetX MNXR104751 Closed in the default model.

261. Palmitoyl Coenzyme A:L-Carnitine O-Palmitoyltransferase, EC 2.3.1.21
   L-carnitine + linoleoyl-CoA -> CoA + linoleic-carnitine  (peroxisome)
   Genes: CPT1A and CPT2
   Evidence: PMID 1735445, 1988962, 2355017, 6361812, 7892212
   MetaNetX MNXR101105

262. Long-Chain-Fatty-Acid---Coa Ligase, EC 6.2.1.3
   ATP + CoA + palmitolate -> AMP + PPi + (2E)-hexadecenoyl-CoA  (endoplasmic reticulum)
   Genes: ACSL4 or ACSL3 or ACSBG2 or SLC27A2 or ACSL1 or ACSL6 or ACSL5
   Evidence: PMID 8584017
   MetaNetX MNXR105452 Closed in the default model.

263. Long-Chain-Fatty-Acid---Coa Ligase, EC 6.2.1.3
   ATP + CoA + palmitolate -> AMP + PPi + (2E)-hexadecenoyl-CoA  (cytosol)
   Genes: ACSL4 or ACSL3 or ACSBG2 or SLC27A2 or ACSL1 or ACSL6 or ACSL5
   Evidence: PMID 8584017
   MetaNetX MNXR105452 Closed in the default model.

264. Long-Chain-Fatty-Acid---Coa Ligase, EC 6.2.1.3
   ATP + CoA + 8 H+ + stearidonic acid -> AMP + PPi + stearoyl-CoA  (endoplasmic reticulum)
   Genes: ACSL4 or ACSL3 or ACSBG2 or SLC27A2 or ACSL1 or ACSL6 or ACSL5
   Evidence: PMID 8584017

265. Long-Chain-Fatty-Acid---Coa Ligase, EC 6.2.1.3
   ATP + CoA + linolenate -> AMP + gamma-linolenoyl-CoA + PPi  (endoplasmic reticulum)
   Genes: ACSL4 or ACSL3 or ACSBG2 or SLC27A2 or ACSL1 or ACSL6 or ACSL5
   Evidence: PMID 8584017
   MetaNetX MNXR105453 Closed in the default model.

266. Long-Chain-Acyl Coenzyme A Dehydrogenase, EC 2.3.1.86
   3-oxooleoyl-CoA + CoA -> acetyl-CoA + palmitoleoyl-CoA  (mitochondria)
   Genes: (HADHB and ACAA2) or (ACAA1 and HADHB)

267. RE1516X, EC 1.3.99.13
   FAD + linoleoyl-CoA -> FADH2 + trans,cis,cis-2,9,12-octadecatrienoyl-CoA  (peroxisome)
   Genes: ACOX3 or ACOX1
   Evidence: PMID 10407780, 11356167, 8973539 Closed in the default model.

268. RE1517X, EC 1.3.99.13
   cis,cis-palmito-7,10-dienoyl-CoA + FAD -> FADH2 + trans,cis,cis-2,7,10-hexadecatrienoyl-CoA  (peroxisome)
   Genes: ACOX3 or ACOX1
   Evidence: PMID 10407780, 11356167, 8973539 Closed in the default model.

269. RE1518X, EC 1.3.99.13
   cis,cis-myristo-5,8-dienoyl-CoA + FAD -> FADH2 + trans-2-cis,cis-5,8-tetradecatrienoyl-CoA  (peroxisome)
   Genes: ACOX3 or ACOX1
   Evidence: PMID 10407780, 11356167, 8973539 Closed in the default model.

270. Long-Chain-Fatty-Acid- Coenzyme A Ligase, EC 6.2.1.3
   ATP + CoA + palmitolate -> AMP + palmitoleoyl-CoA + PPi  (mitochondria)
   Genes: ACSL4 or ACSL3 or ACSL1 or ACSL6 or ACSL5
   Evidence: PMID 10479480, 9784915 Closed in the default model.

271. RE2913X, EC 1.3.99.3
   FAD + palmitoleoyl-CoA -> FADH2 + trans,cis-hexadeca-2,9-dienoyl-CoA  (peroxisome)
   Genes: ACOX3 or ACOX1
   Evidence: PMID 1047780, 11135616, 8973539 Closed in the default model.

272. RE2914X, EC 1.3.99.3
   (7Z)-tetradecenoyl-CoA + FAD <-> FADH2 + trans,cis-myristo-2,7-dienoyl-CoA  (peroxisome)
   Genes: ACOX3 or ACOX1
   Evidence: PMID 1047780, 11135616, 8973539

273. Acyl Coenzyme A Oxidase, EC 1.3.3.6
   cis,cis-myristo-5,8-dienoyl-CoA + O2 -> H2O2 + trans-2-cis,cis-5,8-tetradecatrienoyl-CoA  (mitochondria)
   Genes: ACOX1
   Evidence: PMID 10407780, 7775433 Closed in the default model.

274. Dodecenoyl Coenzyme A Isomerase, EC 5.3.3.8
   trans-2-cis,cis-5,8-tetradecatrienoyl-CoA <-> (3E,5Z,8Z)-Tetradecatrienoyl Coenzyme A  (mitochondria)
   Genes: EHHADH or ECI1 or ECI2
   Evidence: PMID 10407780, 7775433

275. RE3000M, EC 2.3.1.16
   (3E,5Z,8Z)-Tetradecatrienoyl Coenzyme A <-> Trans-2-Cis,Cis-4,8-Tetradecatrienoyl Coenzyme A  (mitochondria)
   Genes: ECH1
   Evidence: PMID 10407780, 7775433

276. 2,4-Dienoyl Coenzyme A Reductase (NADPH), EC 1.3.1.34
   H+ + NADPH + Trans-2-Cis,Cis-4,8-Tetradecatrienoyl Coenzyme A <-> NADP+ + Trans-3-Cis-8-Tetradecadienoyl Coenzyme A  (mitochondria)
   Genes: DECR1
   Evidence: PMID 10407780, 7775433

277. Dodecenoyl Coenzyme A Isomerase, EC 5.3.3.8
   Trans-2-Cis-8-Tetradecadienoyl Coenzyme A <-> Trans-3-Cis-8-Tetradecadienoyl Coenzyme A  (mitochondria)
   Genes: EHHADH or ECI1 or ECI2
   Evidence: PMID 10407780, 7775433

278. Enoyl Coenzyme A Hydratase, EC 4.2.1.17
   H2O + Trans-2-Cis-8-Tetradecadienoyl Coenzyme A <-> (3S)-3-Hydroxy-Cis-8-Tetradecenoyl Coenzyme A  (mitochondria)
   Genes: HADHA or EHHADH or ECHS1 or HADHB
   Evidence: PMID 10407780, 7775433

279. 3-Hydroxyacyl Coenzyme A Dehydrogenase, EC 1.1.1.35
   NAD+ + (3S)-3-Hydroxy-Cis-8-Tetradecenoyl Coenzyme A <-> H+ + NADH + 3-Oxo-Cis-8-Tetradecenoyl Coenzyme A  (mitochondria)
   Genes: HSD17B10 or EHHADH or HSD17B4 or HADH
   Evidence: PMID 10407780, 7775433

280. Phytanate- Coenzyme A Ligase, EC 6.2.1.24
   ATP + CoA + phytanic acid -> AMP + PPi + 3(S)-Phytanoyl Coenzyme A  (peroxisome)
   Genes: SLC27A2
   Evidence: PMID 11356164 Closed in the default model.

281. Phytanoyl Coenzyme A Dioxygenase, EC 1.14.11.18
   AKG + O2 + 3(S)-Phytanoyl Coenzyme A -> CO2 + succinate + 3(S)-2-Hydroxyphytanoyl Coenzyme A  (peroxisome)
   Genes: PHYH
   Evidence: PMID 8954107 Closed in the default model.

282. RE3072X, EC 1.2.1.3
   3(S)-2-Hydroxyphytanoyl Coenzyme A -> 2(S)-pristanal + formyl-CoA  (peroxisome)
   Genes: HACL1
   Evidence: PMID 10468558 Closed in the default model.

283. Long-Chain-Aldehyde Dehydrogenase, EC 1.2.1.48
   2(S)-pristanal + H2O + NAD+ <-> 2 H+ + NADH + pristanic acid  (peroxisome)
   Evidence: PMID 11356164, 9662422
   MetaNetX MNXR95747

284. Long-Chain-Fatty-Acid- Coenzyme A Ligase, EC 6.2.1.3
   ATP + CoA + pristanic acid <-> (2S)-pristanoyl-CoA + AMP + PPi  (peroxisome)
   Genes: ACSL4 or ACSL3 or SLC27A2 or ACSL1 or ACSL6 or ACSL5
   Evidence: PMID 11060359, 11356164

285. Fatty Acid Activation (C15), Peroxisomal
   ATP + CoA + pristanic acid -> AMP + PPi + Pristanoyl Coenzyme A  (peroxisome)
   Genes: SLC27A2
   Evidence: PMID 11591435, 10198260
   MetaNetX MNXR99180 Closed in the default model.

286. Peroxisomal Lumped Long Chain Fatty Acid Oxidation, EC 3.1.4.17
   3 CoA + 3 H2O + 3 NAD+ + 2 O2 + Pristanoyl Coenzyme A -> acetyl-CoA + 5 H+ + 2 H2O2 + 3 NADH + 2 propanoyl-CoA + 4,8-Dimethylnonanoyl Coenzyme A  (peroxisome)
   Genes: ACAA1 and ACOX3 and EHHADH and HSD17B4
   Evidence: PMID 11591435, 12814641, 15599942, 1679347, 7487879, 8188243
   MetaNetX MNXR102497 Closed in the default model.

287. Carnitine Dimethyl Nonanoyl Transferase, Revsible, Peroxisomal, EC 2.3.1.7
   L-carnitine + 4,8-Dimethylnonanoyl Coenzyme A -> CoA + 4,8-dimethylnonanoylcarnitine  (peroxisome)
   Genes: CROT or CRAT
   Evidence: PMID 15464416, 7829107
   MetaNetX MNXR96377 Closed in the default model.

288. Peroxisomal Acyl Coenzyme A Thioesterase
   H2O + Pristanoyl Coenzyme A -> CoA + H+ + pristanic acid  (peroxisome)
   Genes: ACOT2
   Evidence: PMID 10944470
   MetaNetX MNXR103327 Closed in the default model.

289. Fatty Acid Beta Oxidation (C15Br->C13Br), Peroxisomal
   CoA + H2O + NAD+ + O2 + Pristanoyl Coenzyme A -> 4,8,12-trimethyltridecanoyl-CoA + H+ + H2O2 + NADH + propanoyl-CoA  (peroxisome)
   Genes: ACAA1 and ACOX3 and EHHADH and HSD17B4
   Evidence: PMID 11591435 Closed in the default model.

290. Fatty Acid Beta Oxidation (C13Br->C11Br), Peroxisomal
   4,8,12-trimethyltridecanoyl-CoA + CoA + H2O + NAD+ + O2 -> acetyl-CoA + H+ + H2O2 + NADH + 2,6,10-Trimethyl Undecanoyl Coenzyme A  (peroxisome)
   Genes: ACAA1 and ACOX3 and EHHADH and HSD17B4
   Evidence: PMID 11591435 Closed in the default model.

291. Fatty Acid Beta Oxidation (C11Br->C9Br), Peroxisomal
   CoA + H2O + NAD+ + O2 + 2,6,10-Trimethyl Undecanoyl Coenzyme A -> H+ + H2O2 + NADH + propanoyl-CoA + 4,8-Dimethylnonanoyl Coenzyme A  (peroxisome)
   Genes: ACAA1 and ACOX3 and EHHADH and HSD17B4
   Evidence: PMID 11591435 Closed in the default model.

292. RE3110R, EC 3.3.2.9
   (6Z,9Z,12Z,15Z)-octadecatetraenoyl-CoA + H+ + malonyl-CoA -> CO2 + CoA + 3-keto-eicosa-8,11,14,17-all-cis-tetraenoyl-CoA  (endoplasmic reticulum)
   Genes: ELOVL5 or ELOVL1 or ELOVL6 or ELOVL2
   Evidence: PMID 10970790 Closed in the default model.

293. RE3112R, EC 3.1.3.59
   H+ + NADPH + 3-keto-eicosa-8,11,14,17-all-cis-tetraenoyl-CoA -> NADP+ + 3(S)-hydroxy-all-cis-8,11,14,17-eicosatetraenoyl-CoA  (endoplasmic reticulum)
   Genes: ELOVL1
   Evidence: PMID 10970790 Closed in the default model.

294. RE3113R
   3(S)-hydroxy-all-cis-8,11,14,17-eicosatetraenoyl-CoA -> H2O + eicosa-(2E,8Z,11Z,14Z,17Z)-pentaenoyl-CoA  (endoplasmic reticulum)
   Genes: ELOVL1
   Evidence: PMID 10970790 Closed in the default model.

295. RE3106R
   H+ + NADPH + eicosa-(2E,8Z,11Z,14Z,17Z)-pentaenoyl-CoA -> (8Z,11Z,14Z,17Z)-eicosatetraenoyl-CoA + NADP+  (endoplasmic reticulum)
   Genes: ELOVL1
   Evidence: PMID 10970790 Closed in the default model.

296. RE3170R
   (8Z,11Z,14Z,17Z)-eicosatetraenoyl-CoA + H+ + malonyl-CoA -> CO2 + CoA + 3-oxo-docosa-10,13,16,19-all-cis-tetraenoyl-CoA  (endoplasmic reticulum)
   Genes: ELOVL5 or ELOVL1 or ELOVL6 or ELOVL2
   Evidence: PMID 10970790 Closed in the default model.

297. RE3171R, EC 6.2.1.3
   H+ + NADPH + 3-oxo-docosa-10,13,16,19-all-cis-tetraenoyl-CoA -> NADP+ + 3(S)-hydroxy-docosa-10,13,16,19-all-cis-tetraenoyl-CoA  (endoplasmic reticulum)
   Genes: ELOVL1
   Evidence: PMID 10970790 Closed in the default model.

298. RE3172R
   3(S)-hydroxy-docosa-10,13,16,19-all-cis-tetraenoyl-CoA -> H2O + trans,cis,cis,cis,cis-2,10,13,16,19-docosapentaenoyl-CoA  (endoplasmic reticulum)
   Genes: ELOVL1
   Evidence: PMID 10970790 Closed in the default model.

299. RE3169R, EC 1.1.1.35
   H+ + NADPH + trans,cis,cis,cis,cis-2,10,13,16,19-docosapentaenoyl-CoA -> 10,13,16,19-docosatetraenoyl-CoA + NADP+  (endoplasmic reticulum)
   Genes: ELOVL1
   Evidence: PMID 10970790 Closed in the default model.

300. RE3174R
   10,13,16,19-docosatetraenoyl-CoA + H+ + malonyl-CoA -> CO2 + CoA + 3-oxo-tetracosa-12,15,18,21-all-cis-tetraenoyl-CoA  (endoplasmic reticulum)
   Genes: ELOVL5 or ELOVL1 or ELOVL6 or ELOVL2
   Evidence: PMID 10970790 Closed in the default model.

301. RE3175R
   H+ + NADPH + 3-oxo-tetracosa-12,15,18,21-all-cis-tetraenoyl-CoA -> NADP+ + 3(S)-hydroxy-tetracosa-12,15,18,21-all-cis-tetraenoyl-CoA  (endoplasmic reticulum)
   Genes: ELOVL1
   Evidence: PMID 10970790 Closed in the default model.

302. RE3176R
   3(S)-hydroxy-tetracosa-12,15,18,21-all-cis-tetraenoyl-CoA -> H2O + trans,cis,cis,cis,cis-2,12,15,18,21-tetracosapentaenoyl-CoA  (endoplasmic reticulum)
   Genes: ELOVL1
   Evidence: PMID 10970790
   MetaNetX MNXR103827 Closed in the default model.

303. RE3173R
   H+ + NADPH + trans,cis,cis,cis,cis-2,12,15,18,21-tetracosapentaenoyl-CoA -> 12,15,18,21-tetracosatetraenoyl-CoA + NADP+  (endoplasmic reticulum)
   Genes: ELOVL1
   Evidence: PMID 10970790
   MetaNetX MNXR103824 Closed in the default model.

Subsystem: Fatty acid oxidation